LIHC (SysBioChalmers/EnzymeConstrained_humanModels): Estrogen metabolism
Organism: Homo sapiens
58 reactions and 81 genes.

1. Unspecific Monooxygenase, EC 1.14.14.1
   2 H+ + O2 + testosterone → 19-hydroxytestosterone + H2O  (cytosol)
   Genes: CYP3A43 or CYP2D6 or CYP3A5 or CYP2C18 or CYP2E1 or CYP2J2 or CYP19A1 or CYP1B1 or CYP2C9 or CYP2C8 or CYP1A1 or CYP1A2 or CYP4B1 or CYP2U1 or CYP3A4 or CYP3A7 or CYP2C19 or CYP2S1 or CYP4F11 or CYP4Z1 or CYP4F12 or CYP4X1 or CYP4F8 or CYP2B6 or CYP2F1 or CYP2A13 or CYP2A7 or CYP2A6 or ENSG00000272532 or ENSG00000275211 or ENSG00000280905 or CYP3A7-CYP3A51P or ENSG00000282966 or ENSG00000283284

2. HMR_2030, EC 1.14.14.1
   19-hydroxytestosterone + 2 H+ + O2 → 19-oxo-testosterone + 2 H2O  (cytosol)
   Genes: CYP3A43 or CYP2D6 or CYP3A5 or CYP2C18 or CYP2E1 or CYP2J2 or CYP19A1 or CYP1B1 or CYP2C9 or CYP2C8 or CYP1A1 or CYP1A2 or CYP4B1 or CYP2U1 or CYP3A4 or CYP3A7 or CYP2C19 or CYP2S1 or CYP4F11 or CYP4Z1 or CYP4F12 or CYP4X1 or CYP4F8 or CYP2B6 or CYP2F1 or CYP2A13 or CYP2A7 or CYP2A6 or ENSG00000272532 or ENSG00000275211 or ENSG00000280905 or CYP3A7-CYP3A51P or ENSG00000282966 or ENSG00000283284

3. HMR_2031, EC 1.14.14.1
   19-oxo-testosterone + 2 H+ + O2 → estradiol-17beta + formate + H2O  (cytosol)
   Genes: CYP3A43 or CYP2D6 or CYP3A5 or CYP2C18 or CYP2E1 or CYP2J2 or CYP19A1 or CYP1B1 or CYP2C9 or CYP2C8 or CYP1A1 or CYP1A2 or CYP4B1 or CYP2U1 or CYP3A4 or CYP3A7 or CYP2C19 or CYP2S1 or CYP4F11 or CYP4Z1 or CYP4F12 or CYP4X1 or CYP4F8 or CYP2B6 or CYP2F1 or CYP2A13 or CYP2A7 or CYP2A6 or ENSG00000272532 or ENSG00000275211 or ENSG00000280905 or CYP3A7-CYP3A51P or ENSG00000282966 or ENSG00000283284

4. HMR_2042, EC 1.14.14.1
   estradiol-17beta + H+ + NADPH + O2 → 2-hydroxyestradiol-17beta + H2O + NADP+  (cytosol)
   Genes: CYP3A43 or CYP2D6 or CYP3A5 or CYP2C18 or CYP2E1 or CYP2J2 or CYP19A1 or CYP1B1 or CYP2C9 or CYP2C8 or CYP1A1 or CYP1A2 or CYP4B1 or CYP2U1 or CYP3A4 or CYP3A7 or CYP2C19 or CYP2S1 or CYP4F11 or CYP4Z1 or CYP4F12 or CYP4X1 or CYP4F8 or CYP2B6 or CYP2F1 or CYP2A13 or CYP2A7 or CYP2A6
   Evidence: PMID 9380738

5. HMR_2044, EC 2.1.1.6
   2-hydroxy-3-methoxy-17beta-estradiol + H+ + SAH ⇌ 2-hydroxyestradiol-17beta + SAM  (cytosol)
   Genes: COMT or LRRC51 or TOMT
   Evidence: PMID 9380738, 11559542

6. HMR_2045, EC 2.1.1.6
   2-hydroxyestradiol-17beta + SAM ⇌ 2-methoxyestradiol-17beta + H+ + SAH  (cytosol)
   Genes: COMT or LRRC51 or TOMT
   Evidence: PMID 11559542

7. HMR_2099, EC 1.11.1.7, 1.11.1.8, 1.11.2.2
   17beta-estradiol-2,3-semiquinone + 2 H+ + H2O ⇌ 2-hydroxyestradiol-17beta + H2O2  (cytosol)
   Genes: MPO or TPO or PRDX6 or EPX or LPO or ENSG00000277603

8. HMR_2046, EC 1.14.13.67
   estradiol-17beta + H+ + NADPH + O2 → 4-hydroxy-17beta-estradiol + H2O + NADP+  (cytosol)
   Genes: CYP3A4
   Evidence: PMID 1449532, 9380738

9. HMR_2048, EC 2.1.1.6
   4-hydroxy-17beta-estradiol + SAM ⇌ 4-methoxy-17beta-estradiol + H+ + SAH  (cytosol)
   Genes: COMT or LRRC51 or TOMT
   Evidence: PMID 9380738, 11559542

10. Peroxidase, EC 1.11.1.7, 1.11.1.8, 1.11.2.2
   17beta-estradiol-3,4-semiquinone + 2 H2O ⇌ 4-hydroxy-17beta-estradiol + H2O2  (cytosol)
   Genes: MPO or TPO or PRDX6 or EPX or LPO or ENSG00000277603

11. HMR_2032, EC 1.14.14.1
   4-androstene-3,17-dione + 2 H+ + O2 → 19-hydroxyandrostenedione + H2O  (cytosol)
   Genes: CYP3A43 or CYP2D6 or CYP3A5 or CYP2C18 or CYP2E1 or CYP2J2 or CYP19A1 or CYP1B1 or CYP2C9 or CYP2C8 or CYP1A1 or CYP1A2 or CYP4B1 or CYP2U1 or CYP3A4 or CYP3A7 or CYP2C19 or CYP2S1 or CYP4F11 or CYP4Z1 or CYP4F12 or CYP4X1 or CYP4F8 or CYP2B6 or CYP2F1 or CYP2A13 or CYP2A7 or CYP2A6 or ENSG00000272532 or ENSG00000275211 or ENSG00000280905 or CYP3A7-CYP3A51P or ENSG00000282966 or ENSG00000283284

12. HMR_2033, EC 1.14.14.1
   19-hydroxyandrostenedione + 2 H+ + O2 → 19-oxoandrostenedione + 2 H2O  (cytosol)
   Genes: CYP3A43 or CYP2D6 or CYP3A5 or CYP2C18 or CYP2E1 or CYP2J2 or CYP19A1 or CYP1B1 or CYP2C9 or CYP2C8 or CYP1A1 or CYP1A2 or CYP4B1 or CYP2U1 or CYP3A4 or CYP3A7 or CYP2C19 or CYP2S1 or CYP4F11 or CYP4Z1 or CYP4F12 or CYP4X1 or CYP4F8 or CYP2B6 or CYP2F1 or CYP2A13 or CYP2A7 or CYP2A6 or ENSG00000272532 or ENSG00000275211 or ENSG00000280905 or CYP3A7-CYP3A51P or ENSG00000282966 or ENSG00000283284

13. HMR_2034, EC 1.14.14.1
   19-oxoandrostenedione + 2 H+ + O2 → estrone + formate + H2O  (cytosol)
   Genes: CYP3A43 or CYP2D6 or CYP3A5 or CYP2C18 or CYP2E1 or CYP2J2 or CYP19A1 or CYP1B1 or CYP2C9 or CYP2C8 or CYP1A1 or CYP1A2 or CYP4B1 or CYP2U1 or CYP3A4 or CYP3A7 or CYP2C19 or CYP2S1 or CYP4F11 or CYP4Z1 or CYP4F12 or CYP4X1 or CYP4F8 or CYP2B6 or CYP2F1 or CYP2A13 or CYP2A7 or CYP2A6 or ENSG00000272532 or ENSG00000275211 or ENSG00000280905 or CYP3A7-CYP3A51P or ENSG00000282966 or ENSG00000283284

14. HMR_2036, EC 1.1.1.62
   estrone + H+ + NADPH → estradiol-17beta + NADP+  (cytosol)
   Genes: HSD17B6 or HSD17B2 or HSD17B1 or ENSG00000112474 or HSD17B7 or HSD17B12 or HSD17B11 or HSD17B8 or ENSG00000225312 or ENSG00000228357 or ENSG00000228712 or ENSG00000232357
   Evidence: PMID 19027824

15. HMR_2037, EC 2.8.2.4
   estrone + PAPS → estrone 3-sulfate + PAP  (cytosol)
   Genes: SULT1E1

16. HMR_2038, EC 3.1.6.1, 3.1.6.2
   estrone 3-sulfate + H2O → estrone + H+ + sulfate  (cytosol)
   Genes: ARSD or STS or ARSL

17. HMR_2049, EC 1.14.13.67
   estrone + H+ + NADPH + O2 → 4-hydroxyestrone + H2O + NADP+  (cytosol)
   Genes: CYP3A4
   Evidence: PMID 9380738, 1449532

18. HMR_2052, EC 2.1.1.6
   4-hydroxyestrone + SAM ⇌ 4-methoxyestrone + H+ + SAH  (cytosol)
   Genes: COMT or LRRC51 or TOMT
   Evidence: PMID 9380738, 11559542

19. HMR_2076, EC 1.11.1.7, 1.11.1.8, 1.11.2.2
   4-hydroxyestrone + H2O2 ⇌ estrone-3,4-semiquinone + 2 H+ + H2O  (cytosol)
   Genes: MPO or TPO or PRDX6 or EPX or LPO or ENSG00000277603

20. HMR_2053, EC 1.14.14.1
   estrone + H+ + NADPH + O2 → 16alpha-hydroxyestrone + H2O + NADP+  (cytosol)
   Genes: CYP3A43 or CYP2D6 or CYP3A5 or CYP2C18 or CYP2E1 or CYP2J2 or CYP19A1 or CYP1B1 or CYP2C9 or CYP2C8 or CYP1A1 or CYP1A2 or CYP4B1 or CYP2U1 or CYP3A4 or CYP3A7 or CYP2C19 or CYP2S1 or CYP4F11 or CYP4Z1 or CYP4F12 or CYP4X1 or CYP4F8 or CYP2B6 or CYP2F1 or CYP2A13 or CYP2A7 or CYP2A6
   Evidence: PMID 12038704, 10337002

21. HMR_2055, EC 1.14.13.67
   estrone + H+ + NADPH + O2 → 2-hydroxyestrone + H2O + NADP+  (cytosol)
   Genes: CYP3A4
   Evidence: PMID 9380738, 1449532

22. HMR_2058, EC 2.1.1.6
   2-hydroxyestrone + SAM ⇌ 2-methoxyestrone + H+ + SAH  (cytosol)
   Genes: COMT or LRRC51 or TOMT
   Evidence: PMID 11559542, 9380738

23. HMR_2060, EC 2.1.1.6
   2-hydroxy-3-methoxyestrone + H+ + SAH ⇌ 2-hydroxyestrone + SAM  (cytosol)
   Genes: COMT or LRRC51 or TOMT
   Evidence: PMID 9380738, 11559542

24. HMR_2061, EC 1.11.1.7, 1.11.1.8, 1.11.2.2
   2-hydroxyestrone + H2O2 ⇌ estrone-2,3-semiquinone + 2 H+ + H2O  (cytosol)
   Genes: MPO or TPO or PRDX6 or EPX or LPO or ENSG00000277603

25. HMR_2043, EC 1.14.14.1
   estradiol-17beta + H+ + NADPH + O2 → 2-hydroxyestradiol-17beta + H2O + NADP+  (endoplasmic reticulum)
   Genes: CYP3A43 or CYP2D6 or CYP3A5 or CYP2C18 or CYP2E1 or CYP2J2 or CYP19A1 or CYP1B1 or CYP2C9 or CYP2C8 or CYP1A1 or CYP1A2 or CYP4B1 or CYP2U1 or CYP3A4 or CYP3A7 or CYP2C19 or CYP2S1 or CYP4F11 or CYP4Z1 or CYP4F12 or CYP4X1 or CYP4F8 or CYP2B6 or CYP2F1 or CYP2A13 or CYP2A7 or CYP2A6
   Evidence: PMID 9380738

26. HMR_2047, EC 1.14.13.67
   estradiol-17beta + H+ + NADPH + O2 → 4-hydroxy-17beta-estradiol + H2O + NADP+  (endoplasmic reticulum)
   Genes: CYP3A4
   Evidence: PMID 1449532, 9380738

27. HMR_2051, EC 1.14.13.67
   estrone + H+ + NADPH + O2 → 4-hydroxyestrone + H2O + NADP+  (endoplasmic reticulum)
   Genes: CYP3A4
   Evidence: PMID 9380738, 1449532

28. HMR_2078, EC 1.11.1.7, 1.11.1.8, 1.11.2.2
   4-hydroxyestrone + H2O2 ⇌ estrone-3,4-semiquinone + 2 H+ + H2O  (endoplasmic reticulum)
   Genes: MPO or TPO or PRDX6 or EPX or LPO or ENSG00000277603

29. HMR_2054, EC 1.14.14.1
   estrone + H+ + NADPH + O2 → 16alpha-hydroxyestrone + H2O + NADP+  (endoplasmic reticulum)
   Genes: CYP3A43 or CYP2D6 or CYP3A5 or CYP2C18 or CYP2E1 or CYP2J2 or CYP19A1 or CYP1B1 or CYP2C9 or CYP2C8 or CYP1A1 or CYP1A2 or CYP4B1 or CYP2U1 or CYP3A4 or CYP3A7 or CYP2C19 or CYP2S1 or CYP4F11 or CYP4Z1 or CYP4F12 or CYP4X1 or CYP4F8 or CYP2B6 or CYP2F1 or CYP2A13 or CYP2A7 or CYP2A6
   Evidence: PMID 12038704, 10337002

30. HMR_2057, EC 1.14.13.67
   estrone + H+ + NADPH + O2 → 2-hydroxyestrone + H2O + NADP+  (endoplasmic reticulum)
   Genes: CYP3A4
   Evidence: PMID 9380738, 1449532

31. HMR_2059, EC 2.1.1.6
   2-hydroxyestrone + SAM ⇌ 2-methoxyestrone + H+ + SAH  (endoplasmic reticulum)
   Genes: COMT or LRRC51 or TOMT
   Evidence: PMID 11559542, 9380738

32. HMR_2063, EC 1.11.1.7, 1.11.1.8, 1.11.2.2
   2-hydroxyestrone + H2O2 ⇌ estrone-2,3-semiquinone + 2 H+ + H2O  (endoplasmic reticulum)
   Genes: MPO or TPO or PRDX6 or EPX or LPO or ENSG00000277603

33. HMR_2068, EC 2.5.1.18
   2-hydroxyestrone-1-S-glutathione ⇌ estrone-2,3-quinone + GSH  (cytosol)
   Genes: MGST1 or GSTO2 or GSTP1 or MGST2 or GSTT2 or GSTZ1 or GSTT2B or GSTM1 or GSTM5 or GSTM3 or MGST3 or GSTO1 or HPGDS or GSTM4 or GSTA4 or GSTA3 or GSTA5 or GSTK1 or GSTM2 or GSTA1 or GSTA2 or GSTT1
   Evidence: PMID 9380738, 12119004

34. HMR_2072, EC 2.5.1.18
   2-hydroxyestrone-4-S-glutathione ⇌ estrone-2,3-quinone + GSH  (cytosol)
   Genes: MGST1 or GSTO2 or GSTP1 or MGST2 or GSTT2 or GSTZ1 or GSTT2B or GSTM1 or GSTM5 or GSTM3 or MGST3 or GSTO1 or HPGDS or GSTM4 or GSTA4 or GSTA3 or GSTA5 or GSTK1 or GSTM2 or GSTA1 or GSTA2 or GSTT1
   Evidence: PMID 9380738

35. HMR_2083, EC 2.5.1.18
   4-hydroxyestrone-2-S-glutathione ⇌ estrone-3,4-quinone + GSH  (cytosol)
   Genes: MGST1 or GSTO2 or GSTP1 or MGST2 or GSTT2 or GSTZ1 or GSTT2B or GSTM1 or GSTM5 or GSTM3 or MGST3 or GSTO1 or HPGDS or GSTM4 or GSTA4 or GSTA3 or GSTA5 or GSTK1 or GSTM2 or GSTA1 or GSTA2 or GSTT1
   Evidence: PMID 9380738, 12119004

36. HMR_2095, EC 2.5.1.18
   17beta-estradiol-3,4-quinone + GSH ⇌ 4-hydroxy-17beta-estradiol-2-S-glutathione  (cytosol)
   Genes: MGST1 or GSTO2 or GSTP1 or MGST2 or GSTT2 or GSTZ1 or GSTT2B or GSTM1 or GSTM5 or GSTM3 or MGST3 or GSTO1 or HPGDS or GSTM4 or GSTA4 or GSTA3 or GSTA5 or GSTK1 or GSTM2 or GSTA1 or GSTA2 or GSTT1
   Evidence: PMID 12119004, 9380738

37. HMR_2106, EC 2.5.1.18
   17beta-estradiol-2,3-quinone + GSH ⇌ 2-hydroxy-17beta-estradiol-4-S-glutathione  (cytosol)
   Genes: MGST1 or GSTO2 or GSTP1 or MGST2 or GSTT2 or GSTZ1 or GSTT2B or GSTM1 or GSTM5 or GSTM3 or MGST3 or GSTO1 or HPGDS or GSTM4 or GSTA4 or GSTA3 or GSTA5 or GSTK1 or GSTM2 or GSTA1 or GSTA2 or GSTT1
   Evidence: PMID 9705753

38. HMR_2110, EC 2.5.1.18
   17beta-estradiol-2,3-quinone + GSH ⇌ 2-hydroxy-17beta-estradiol-1-S-glutathione  (cytosol)
   Genes: MGST1 or GSTO2 or GSTP1 or MGST2 or GSTT2 or GSTZ1 or GSTT2B or GSTM1 or GSTM5 or GSTM3 or MGST3 or GSTO1 or HPGDS or GSTM4 or GSTA4 or GSTA3 or GSTA5 or GSTK1 or GSTM2 or GSTA1 or GSTA2 or GSTT1
   Evidence: PMID 9380738

39. HMR_2069, EC 2.5.1.18
   2-hydroxyestrone-1-S-glutathione ⇌ estrone-2,3-quinone + GSH  (mitochondria)
   Genes: MGST1 or GSTO2 or GSTP1 or MGST2 or GSTT2 or GSTZ1 or GSTT2B or GSTM1 or GSTM5 or GSTM3 or MGST3 or GSTO1 or HPGDS or GSTM4 or GSTA4 or GSTA3 or GSTA5 or GSTK1 or GSTM2 or GSTA1 or GSTA2 or GSTT1
   Evidence: PMID 9380738, 12119004

40. HMR_2073, EC 2.5.1.18
   2-hydroxyestrone-4-S-glutathione ⇌ estrone-2,3-quinone + GSH  (mitochondria)
   Genes: MGST1 or GSTO2 or GSTP1 or MGST2 or GSTT2 or GSTZ1 or GSTT2B or GSTM1 or GSTM5 or GSTM3 or MGST3 or GSTO1 or HPGDS or GSTM4 or GSTA4 or GSTA3 or GSTA5 or GSTK1 or GSTM2 or GSTA1 or GSTA2 or GSTT1
   Evidence: PMID 9380738

41. HMR_2084, EC 2.5.1.18
   4-hydroxyestrone-2-S-glutathione ⇌ estrone-3,4-quinone + GSH  (mitochondria)
   Genes: MGST1 or GSTO2 or GSTP1 or MGST2 or GSTT2 or GSTZ1 or GSTT2B or GSTM1 or GSTM5 or GSTM3 or MGST3 or GSTO1 or HPGDS or GSTM4 or GSTA4 or GSTA3 or GSTA5 or GSTK1 or GSTM2 or GSTA1 or GSTA2 or GSTT1
   Evidence: PMID 9380738, 12119004

42. HMR_2096, EC 2.5.1.18
   17beta-estradiol-3,4-quinone + GSH ⇌ 4-hydroxy-17beta-estradiol-2-S-glutathione  (mitochondria)
   Genes: MGST1 or GSTO2 or GSTP1 or MGST2 or GSTT2 or GSTZ1 or GSTT2B or GSTM1 or GSTM5 or GSTM3 or MGST3 or GSTO1 or HPGDS or GSTM4 or GSTA4 or GSTA3 or GSTA5 or GSTK1 or GSTM2 or GSTA1 or GSTA2 or GSTT1
   Evidence: PMID 12119004, 9380738

43. HMR_2107, EC 2.5.1.18
   17beta-estradiol-2,3-quinone + GSH ⇌ 2-hydroxy-17beta-estradiol-4-S-glutathione  (mitochondria)
   Genes: MGST1 or GSTO2 or GSTP1 or MGST2 or GSTT2 or GSTZ1 or GSTT2B or GSTM1 or GSTM5 or GSTM3 or MGST3 or GSTO1 or HPGDS or GSTM4 or GSTA4 or GSTA3 or GSTA5 or GSTK1 or GSTM2 or GSTA1 or GSTA2 or GSTT1
   Evidence: PMID 9705753

44. HMR_2111, EC 2.5.1.18
   17beta-estradiol-2,3-quinone + GSH ⇌ 2-hydroxy-17beta-estradiol-1-S-glutathione  (mitochondria)
   Genes: MGST1 or GSTO2 or GSTP1 or MGST2 or GSTT2 or GSTZ1 or GSTT2B or GSTM1 or GSTM5 or GSTM3 or MGST3 or GSTO1 or HPGDS or GSTM4 or GSTA4 or GSTA3 or GSTA5 or GSTK1 or GSTM2 or GSTA1 or GSTA2 or GSTT1
   Evidence: PMID 9380738

45. HMR_2070, EC 2.5.1.18
   2-hydroxyestrone-1-S-glutathione ⇌ estrone-2,3-quinone + GSH  (endoplasmic reticulum)
   Genes: MGST1 or GSTO2 or GSTP1 or MGST2 or GSTT2 or GSTZ1 or GSTT2B or GSTM1 or GSTM5 or GSTM3 or MGST3 or GSTO1 or HPGDS or GSTM4 or GSTA4 or GSTA3 or GSTA5 or GSTK1 or GSTM2 or GSTA1 or GSTA2 or GSTT1
   Evidence: PMID 9380738, 12119004

46. HMR_2074, EC 2.5.1.18
   2-hydroxyestrone-4-S-glutathione ⇌ estrone-2,3-quinone + GSH  (endoplasmic reticulum)
   Genes: MGST1 or GSTO2 or GSTP1 or MGST2 or GSTT2 or GSTZ1 or GSTT2B or GSTM1 or GSTM5 or GSTM3 or MGST3 or GSTO1 or HPGDS or GSTM4 or GSTA4 or GSTA3 or GSTA5 or GSTK1 or GSTM2 or GSTA1 or GSTA2 or GSTT1
   Evidence: PMID 9380738

47. HMR_2085, EC 2.5.1.18
   4-hydroxyestrone-2-S-glutathione ⇌ estrone-3,4-quinone + GSH  (endoplasmic reticulum)
   Genes: MGST1 or GSTO2 or GSTP1 or MGST2 or GSTT2 or GSTZ1 or GSTT2B or GSTM1 or GSTM5 or GSTM3 or MGST3 or GSTO1 or HPGDS or GSTM4 or GSTA4 or GSTA3 or GSTA5 or GSTK1 or GSTM2 or GSTA1 or GSTA2 or GSTT1
   Evidence: PMID 9380738, 12119004

48. HMR_2097, EC 2.5.1.18
   17beta-estradiol-3,4-quinone + GSH ⇌ 4-hydroxy-17beta-estradiol-2-S-glutathione  (endoplasmic reticulum)
   Genes: MGST1 or GSTO2 or GSTP1 or MGST2 or GSTT2 or GSTZ1 or GSTT2B or GSTM1 or GSTM5 or GSTM3 or MGST3 or GSTO1 or HPGDS or GSTM4 or GSTA4 or GSTA3 or GSTA5 or GSTK1 or GSTM2 or GSTA1 or GSTA2 or GSTT1
   Evidence: PMID 12119004, 9380738

49. HMR_2108, EC 2.5.1.18
   17beta-estradiol-2,3-quinone + GSH ⇌ 2-hydroxy-17beta-estradiol-4-S-glutathione  (endoplasmic reticulum)
   Genes: MGST1 or GSTO2 or GSTP1 or MGST2 or GSTT2 or GSTZ1 or GSTT2B or GSTM1 or GSTM5 or GSTM3 or MGST3 or GSTO1 or HPGDS or GSTM4 or GSTA4 or GSTA3 or GSTA5 or GSTK1 or GSTM2 or GSTA1 or GSTA2 or GSTT1
   Evidence: PMID 9705753

50. HMR_2112, EC 2.5.1.18
   17beta-estradiol-2,3-quinone + GSH ⇌ 2-hydroxy-17beta-estradiol-1-S-glutathione  (endoplasmic reticulum)
   Genes: MGST1 or GSTO2 or GSTP1 or MGST2 or GSTT2 or GSTZ1 or GSTT2B or GSTM1 or GSTM5 or GSTM3 or MGST3 or GSTO1 or HPGDS or GSTM4 or GSTA4 or GSTA3 or GSTA5 or GSTK1 or GSTM2 or GSTA1 or GSTA2 or GSTT1
   Evidence: PMID 9380738

51. HMR_2071, EC 2.5.1.18
   2-hydroxyestrone-1-S-glutathione ⇌ estrone-2,3-quinone + GSH  (peroxisome)
   Genes: MGST1 or GSTO2 or GSTP1 or MGST2 or GSTT2 or GSTZ1 or GSTT2B or GSTM1 or GSTM5 or GSTM3 or MGST3 or GSTO1 or HPGDS or GSTM4 or GSTA4 or GSTA3 or GSTA5 or GSTK1 or GSTM2 or GSTA1 or GSTA2 or GSTT1
   Evidence: PMID 9380738, 12119004

52. HMR_2075, EC 2.5.1.18
   2-hydroxyestrone-4-S-glutathione ⇌ estrone-2,3-quinone + GSH  (peroxisome)
   Genes: MGST1 or GSTO2 or GSTP1 or MGST2 or GSTT2 or GSTZ1 or GSTT2B or GSTM1 or GSTM5 or GSTM3 or MGST3 or GSTO1 or HPGDS or GSTM4 or GSTA4 or GSTA3 or GSTA5 or GSTK1 or GSTM2 or GSTA1 or GSTA2 or GSTT1
   Evidence: PMID 9380738

53. HMR_2086, EC 2.5.1.18
   4-hydroxyestrone-2-S-glutathione ⇌ estrone-3,4-quinone + GSH  (peroxisome)
   Genes: MGST1 or GSTO2 or GSTP1 or MGST2 or GSTT2 or GSTZ1 or GSTT2B or GSTM1 or GSTM5 or GSTM3 or MGST3 or GSTO1 or HPGDS or GSTM4 or GSTA4 or GSTA3 or GSTA5 or GSTK1 or GSTM2 or GSTA1 or GSTA2 or GSTT1
   Evidence: PMID 9380738, 12119004

54. HMR_2098, EC 2.5.1.18
   17beta-estradiol-3,4-quinone + GSH ⇌ 4-hydroxy-17beta-estradiol-2-S-glutathione  (peroxisome)
   Genes: MGST1 or GSTO2 or GSTP1 or MGST2 or GSTT2 or GSTZ1 or GSTT2B or GSTM1 or GSTM5 or GSTM3 or MGST3 or GSTO1 or HPGDS or GSTM4 or GSTA4 or GSTA3 or GSTA5 or GSTK1 or GSTM2 or GSTA1 or GSTA2 or GSTT1
   Evidence: PMID 12119004, 9380738

55. HMR_2109, EC 2.5.1.18
   17beta-estradiol-2,3-quinone + GSH ⇌ 2-hydroxy-17beta-estradiol-4-S-glutathione  (peroxisome)
   Genes: MGST1 or GSTO2 or GSTP1 or MGST2 or GSTT2 or GSTZ1 or GSTT2B or GSTM1 or GSTM5 or GSTM3 or MGST3 or GSTO1 or HPGDS or GSTM4 or GSTA4 or GSTA3 or GSTA5 or GSTK1 or GSTM2 or GSTA1 or GSTA2 or GSTT1
   Evidence: PMID 9705753

56. HMR_2113, EC 2.5.1.18
   17beta-estradiol-2,3-quinone + GSH ⇌ 2-hydroxy-17beta-estradiol-1-S-glutathione  (peroxisome)
   Genes: MGST1 or GSTO2 or GSTP1 or MGST2 or GSTT2 or GSTZ1 or GSTT2B or GSTM1 or GSTM5 or GSTM3 or MGST3 or GSTO1 or HPGDS or GSTM4 or GSTA4 or GSTA3 or GSTA5 or GSTK1 or GSTM2 or GSTA1 or GSTA2 or GSTT1
   Evidence: PMID 9380738

57. Peroxidase, EC 1.11.1.7, 1.11.1.8, 1.11.2.2
   17beta-estradiol-3,4-semiquinone + 2 H2O ⇌ 4-hydroxy-17beta-estradiol + H2O2  (lysosome)
   Genes: MPO or TPO or PRDX6 or EPX or LPO or ENSG00000277603

58. HMR_2100, EC 1.11.1.7, 1.11.1.8, 1.11.2.2
   17beta-estradiol-2,3-semiquinone + 2 H+ + H2O ⇌ 2-hydroxyestradiol-17beta + H2O2  (lysosome)
   Genes: MPO or TPO or PRDX6 or EPX or LPO or ENSG00000277603

Genes: CYP3A43, CYP2D6, CYP3A5, CYP2C18, CYP2E1, CYP2J2, CYP19A1, CYP1B1, CYP2C9, CYP2C8, CYP1A1, CYP1A2, CYP4B1, CYP2U1, CYP3A4, CYP3A7, CYP2C19, CYP2S1, CYP4F11, CYP4Z1, CYP4F12, CYP4X1, CYP4F8, CYP2B6, CYP2F1, CYP2A13, CYP2A7, CYP2A6, ENSG00000272532, ENSG00000275211, ENSG00000280905, CYP3A7-CYP3A51P, ENSG00000282966, ENSG00000283284, HSD17B6, HSD17B2, HSD17B1, ENSG00000112474, HSD17B7, HSD17B12, HSD17B11, HSD17B8, ENSG00000225312, ENSG00000228357, ENSG00000228712, ENSG00000232357, SULT1E1, ARSD, STS, ARSL, COMT, LRRC51, TOMT, MPO, TPO, PRDX6, EPX, LPO, ENSG00000277603, MGST1, GSTO2, GSTP1, MGST2, GSTT2, GSTZ1, GSTT2B, GSTM1, GSTM5, GSTM3, MGST3, GSTO1, HPGDS, GSTM4, GSTA4, GSTA3, GSTA5, GSTK1, GSTM2, GSTA1, GSTA2, GSTT1